One subsystem of Gut microbiome atlas model msp_0144, a genome-scale metabolic model of [Clostridium] sp. CAG:138 (metagenomic species pangenome msp_0144): 9 reactions.
The model file names no subsystems; reactions are grouped by the subsystem or pathway that their identifiers have in BiGG, VMH, KEGG or MetaCyc, so a group may be only a fragment of its pathway.

1. Oxalosuccinate:NADP+ oxidoreductase (decarboxylating), EC 1.1.1.42
   H+ + Oxalosuccinate -> CO2 + 2-Oxoglutarate  (cytosol)

2. 2-oxoglutarate:ferredoxin oxidoreductase (decarboxylating), EC 1.2.7.3
   CoA + 2-Oxoglutarate + 2 Oxidizedferredoxin -> CO2 + 2 H+ + Succinyl-CoA + 2 Reducedferredoxin  (cytosol)

3. Pyruvate:carbon-dioxide ligase (ADP-forming), EC 6.4.1.1
   ATP + Pyruvate + H2CO3 <-> ADP + Phosphate + Oxaloacetate + H+  (cytosol)

4. Citrate oxaloacetate-lyase ((pro-3S)-CH2COO- -> acetyl-CoA), EC 2.3.3.1, 2.3.3.3, 4.1.3.7
   H2O + Acetyl-CoA + Oxaloacetate -> CoA + H+ + Citrate  (cytosol)

5. citrate hydro-lyase, EC 4.2.1.3, 4.2.1.4
   Citrate <-> H2O + cis-Aconitate  (cytosol)

6. isocitrate hydro-lyase, EC 4.2.1.3
   Isocitrate <-> H2O + cis-Aconitate  (cytosol)

7. (S)-Malate hydro-lyase, EC 4.2.1.2
   L-Malate <-> H2O + Fumarate  (cytosol)

8. Succinate:ubiquinone oxidoreductase, EC 1.3.5.1
   Succinate + Q <-> Fumarate + QH2  (cytosol)

9. Isocitrate:NADP+ oxidoreductase (decarboxylating), EC 1.1.1.42
   NADPH + H+ + Oxalosuccinate -> NADP + Isocitrate  (cytosol)

Subsystem: Citrate cycle (TCA cycle)